One subsystem of AGORA2 Cutibacterium acnes HL072PA2, a genome-scale metabolic model of Cutibacterium acnes HL072PA2, version 2.01: 10 reactions and 11 genes.

- 2-Dehydropantoate <=> 3-methyl-2-oxobutanoate + formaldehyde in the cytosol. 2 dehydropantoate formaldehyde lyase 3 methyl 2 oxobutanoate forming, encoded by HMPREF9573_RS05990.
- apoprotein + CoA => acyl carrier protein + H+ + adenosine 3,5-bismonophosphate(4-) in the cytosol. acyl-carrier protein synthase (EC 2.7.8.7), encoded by HMPREF9573_RS07720 or (HMPREF9573_RS07030 or WP_002516208.1).
- 2-Dehydropantoate + H+ + NADPH => NADP+ + (R)-Pantoate in the cytosol. 2-dehydropantoate 2-reductase (EC 1.1.1.169), encoded by 765075.3.2103.peg.
- ATP + (R)-Pantothenate => D-4-Phosphopantothenate + ADP + H+ in the cytosol. Pantothenate Kinase (EC 2.7.1.33), encoded by 765075.3.800_7.peg.
- D-4-Phosphopantothenate + ATP + L-cysteine => N-((R)-4-Phosphopantothenoyl)-L-cysteine + AMP + H+ + Diphosphate in the cytosol. Phosphopantothenate-Cysteine Ligase (EC 6.3.2.-, 6.3.2.5), encoded by HMPREF9573_RS02700.
- N-((R)-4-Phosphopantothenoyl)-L-cysteine + H+ => CO2 + Pantetheine 4-phosphate in the cytosol. Phosphopantothenoylcysteine Decarboxylase (EC 4.1.1.36), encoded by 765075.3.1892.peg.
- ATP + H+ + Pantetheine 4-phosphate => Dephospho-CoA + Diphosphate in the cytosol. Phosphopantetheine Adenylyltransferase (Ec 2.7.7.3), encoded by 765075.3.1705_15.peg or 765075.3.2038_16.peg.
- ATP + Dephospho-CoA => ADP + CoA + H+ in the cytosol. Dephospho Coenzyme A Kinase (EC 2.7.1.24), encoded by 765075.3.2299_12.peg.
- ATP + pantetheine <=> ADP + H+ + Pantetheine 4-phosphate in the cytosol. ATP:Pantothenate 4-Phosphotransferase (EC 2.7.1.33), encoded by 765075.3.800_7.peg.
- D-4-Phosphopantothenate + CTP + L-cysteine => N-((R)-4-Phosphopantothenoyl)-L-cysteine + CMP + H+ + Diphosphate in the cytosol. (R)-4-Phosphopantothenate:L-Cysteine Ligase Ec:6.3.2.5, encoded by 765075.3.1892.peg.

Genes: HMPREF9573_RS05990, HMPREF9573_RS07720, HMPREF9573_RS07030, WP_002516208.1, 765075.3.2299_12.peg, 765075.3.2103.peg, 765075.3.800_7.peg, 765075.3.1892.peg, HMPREF9573_RS02700, 765075.3.1705_15.peg, 765075.3.2038_16.peg

Subsystem: CoA synthesis